Path2Models BMID000000142214: Butanoate metabolism
Organism: Vibrio cholerae serotype O1 (strain ATCC 39541 / Ogawa 395 / O395)
24 reactions and 43 genes.
The model assigns no subsystems; reactions are grouped by the KEGG pathway of their KEGG reaction, so a group may be only a fragment of its pathway. Arrows are two-way because the pipeline did not curate directions.

1. Butanoyl-CoA:oxygen 2-oxidoreductase, EC 1.3.3.6, 1.3.8.1, 1.3.8.7, 1.3.99.-, 1.3.99.2, 1.3.99.3
   H(+) + crotonoyl-CoA(4-) + FADH2 <-> H(+) + butanoyl-CoA + FAD  (intracellular)
   Genes: VC395_2347

2. butanal:NAD+ oxidoreductase (CoA-acylating), EC 1.2.1.10, 1.2.1.57
   H(+) + NADH(2-) + butanoyl-CoA <-> butanal + CoA + NAD(+)  (intracellular)
   Genes: VC395_2148

3. R03544, EC 1.1.1.-
   H(+) + NADH(2-) + butanal <-> butan-1-ol + NAD(+)  (intracellular)

4. (S)-3-Hydroxybutanoyl-CoA:NAD+ oxidoreductase, EC 1.1.1.157, 1.1.1.211, 1.1.1.35
   H(+) + NADH(2-) + acetoacetyl-CoA(4-) <-> (S)-3-hydroxybutanoyl-CoA(4-) + NAD(+)  (intracellular)
   Genes: VC395_0197 or VC395_1061

5. (S)-3-Hydroxybutanoyl-CoA hydro-lyase, EC 4.2.1.-, 4.2.1.116, 4.2.1.17, 4.2.1.55
   H2O + crotonoyl-CoA(4-) <-> (S)-3-hydroxybutanoyl-CoA(4-)  (intracellular)
   Genes: VC395_0197 or VC395_1061

6. (S)-3-Hydroxybutanoyl-CoA 3-epimerase, EC 5.1.2.3
   (R)-3-hydroxybutanoyl-CoA(4-) <-> (S)-3-hydroxybutanoyl-CoA(4-)  (intracellular)
   Genes: VC395_0197 or VC395_1061 or MetaCyc_GI4W_659_MONOMER

7. (S)-3-Hydroxybutanoyl-CoA:NADP+ oxidoreductase, EC 1.1.1.157, 1.1.1.35
   H(+) + acetoacetyl-CoA(4-) + NADPH <-> (S)-3-hydroxybutanoyl-CoA(4-) + NADP(+)  (intracellular)
   Genes: VC395_0197 or VC395_1061

8. Succinate-semialdehyde:NADP+ oxidoreductase, EC 1.2.1.16, 1.2.1.79
   2 H(+) + succinate(2-) + NADPH <-> 4-oxobutanoate + H2O + NADP(+)  (intracellular)
   Genes: VC395_1860 or MetaCyc_GI4W_1433_MONOMER

9. (R)-3-Hydroxybutanoyl-CoA:NADP+ oxidoreductase, EC 1.1.1.36
   H(+) + acetoacetyl-CoA(4-) + NADPH <-> (R)-3-hydroxybutanoyl-CoA(4-) + NADP(+)  (intracellular)
   Genes: VC395_A0621

10. R04254, EC 2.3.1.-
   CoA + poly(3-hydroxybutyrate) <-> (R)-3-hydroxybutanoyl-CoA(4-)  (intracellular)
   Genes: VC395_A0624

11. (3R)-3-Hydroxybutanoyl-CoA hydro-lyase, EC 1.1.1.36, 4.2.1.55
   H2O + crotonoyl-CoA(4-) <-> (R)-3-hydroxybutanoyl-CoA(4-)  (intracellular)
   Genes: MetaCyc_GI4W_1644_MONOMER

12. Succinate-semialdehyde:NAD+ oxidoreductase, EC 1.2.1.16, 1.2.1.24
   2 H(+) + NADH(2-) + succinate(2-) <-> 4-oxobutanoate + H2O + NAD(+)  (intracellular)
   Genes: VC395_1860

13. Butanoyl-CoA:(acceptor) 2,3-oxidoreductase, EC 1.3.1.44, 1.3.8.1, 1.3.99.2
   H(+) + NADH(2-) + crotonoyl-CoA(4-) <-> butanoyl-CoA + NAD(+)  (intracellular)
   Genes: VC395_2347

14. Butanoyl-CoA:acetate CoA-transferase, EC 2.8.3.8
   acetyl-CoA(4-) + butyrate <-> butanoyl-CoA + acetate  (intracellular)

15. 4-aminobutanoate:2-oxoglutarate aminotransferase, EC 2.6.1.19
   4-oxobutanoate + L-glutamate <-> 4-aminobutanoate + 2-oxoglutarate  (intracellular)
   Genes: VC395_A0710 or MetaCyc_GI4W_3410_MONOMER

16. L-glutamate 1-carboxy-lyase (4-aminobutanoate-forming), EC 4.1.1.15, 4.1.1.19
   H(+) + L-glutamate <-> CO(2) + 4-aminobutanoate  (intracellular)
   Genes: VC395_1216 or MetaCyc_GI4W_813_MONOMER

17. 4-aminobutyrate transaminase (pyruvate dependent), EC 2.6.1.-, 2.6.1.96
   4-oxobutanoate + L-alanine zwitterion <-> 4-aminobutanoate + pyruvate  (intracellular)
   Genes: VC395_A0710

18. pyruvate:pyruvate acetaldehydetransferase (decarboxylating), EC 2.2.1.6, 4.1.3.18
   H(+) + 2 pyruvate <-> CO(2) + 2-acetyllactate  (intracellular)
   Genes: VC395_0149 or VC395_0150 or VC395_1706 or VC395_2596 or VC395_2597 or MetaCyc_GI4W_1282_MONOMER or MetaCyc_GI4W_2126_MONOMER or MetaCyc_GI4W_2127_MONOMER or MetaCyc_GI4W_2525_MONOMER or MetaCyc_GI4W_2526_MONOMER

19. 2-Acetolactate carboxy-lyase, EC 4.1.1.5
   H(+) + 2-acetyllactate <-> CO(2) + (R)-acetoin  (intracellular)
   Genes: VC395_1705 or MetaCyc_GI4W_1281_MONOMER

20. pyruvate:ferredoxin 2-oxidoreductase (CoA-acetylating), EC 1.2.7.-, 1.2.7.1
   H(+) + CO(2) + reduced ferredoxin + acetyl-CoA(4-) <-> CoA + oxidized ferredoxin + pyruvate  (intracellular)
   Genes: VC395_1981 or VC395_2527 or VC395_2528 or VC395_2529 or VC395_2751 or VC395_A0794

21. Acetyl-CoA:formate C-acetyltransferase, EC 1.97.1.4, 2.3.1.54
   CoA + pyruvate <-> acetyl-CoA(4-) + formate  (intracellular)
   Genes: VC395_1981 or VC395_2527 or VC395_2528 or VC395_2529 or VC395_2751 or MetaCyc_GI4W_1544_MONOMER

22. Acetyl-CoA:acetyl-CoA C-acetyltransferase, EC 2.3.1.16, 2.3.1.9
   CoA + acetoacetyl-CoA(4-) <-> 2 acetyl-CoA(4-)  (intracellular)
   Genes: VC395_A0622

23. Acetoacetate:CoA ligase (AMP-forming), EC 6.2.1.16
   diphosphate(3-) + acetoacetyl-CoA(4-) + AMP <-> CoA + acetoacetate + ATP  (intracellular)
   Genes: VC395_A0853

24. Succinate:ubiquinone oxidoreductase, EC 1.3.5.1
   succinate(2-) + Ubiquinone <-> Ubiquinol + fumarate(2-)  (intracellular)
   Genes: VC395_2203 or VC395_2204 or VC395_2205 or VC395_2206 or VC395_2769 or VC395_2770 or VC395_2771 or VC395_2772

Genes: VC395_2347, VC395_0197, VC395_1061, MetaCyc_GI4W_659_MONOMER, VC395_A0622, VC395_1860, MetaCyc_GI4W_1433_MONOMER, VC395_A0710, MetaCyc_GI4W_3410_MONOMER, VC395_1216, MetaCyc_GI4W_813_MONOMER, VC395_0149, VC395_0150, VC395_1706, VC395_2596, VC395_2597, MetaCyc_GI4W_1282_MONOMER, MetaCyc_GI4W_2126_MONOMER, MetaCyc_GI4W_2127_MONOMER, MetaCyc_GI4W_2525_MONOMER, MetaCyc_GI4W_2526_MONOMER, VC395_1981, VC395_2527, VC395_2528, VC395_2529, VC395_2751, MetaCyc_GI4W_1544_MONOMER, VC395_A0621, VC395_A0853, VC395_A0624, VC395_2148, VC395_1705, MetaCyc_GI4W_1281_MONOMER, VC395_A0794, VC395_2203, VC395_2204, VC395_2205, VC395_2206, VC395_2769, VC395_2770, VC395_2771, VC395_2772, MetaCyc_GI4W_1644_MONOMER